One subsystem of Path2Models BMID000000141982, a genome-scale metabolic model of Wolinella succinogenes (strain ATCC 29543 / DSM 1740 / LMG 7466 / NCTC 11488 / FDC 602W): 32 reactions and 23 genes.
The model assigns no subsystems; reactions are grouped by the KEGG pathway of their KEGG reaction, so a group may be only a fragment of its pathway. Arrows are two-way because the pipeline did not curate directions.

reaction | equation | compartment | EC | gene rule | PMID
2-(Nomega-L-arginino)succinate arginine-lyase (fumarate-forming) | L-argininium(1+) + fumarate(2-) <=> (N(omega)-L-arginino)succinate(1-) | intracellular | 4.3.2.1 | WS1218 | -
L-Citrulline:L-aspartate ligase (AMP-forming) | H(+) + diphosphate(3-) + AMP + (N(omega)-L-arginino)succinate(1-) <=> L-citrulline zwitterion + ATP + L-aspartate(1-) | intracellular | 6.3.4.5 | WS2164 | -
Carbamoyl-phosphate:L-ornithine carbamoyltransferase | H(+) + L-citrulline zwitterion + phosphate <=> L-ornithinium(1+) + carbamoyl phosphate(2-) | intracellular | 2.1.3.3 | WS1753 | -
N2-Acetyl-L-ornithine:L-glutamate N-acetyltransferase | L-ornithinium(1+) + N-acetyl-L-glutamate(2-) <=> N(2)-acetyl-L-ornithine zwitterion + L-glutamate | intracellular | 2.3.1.35 | WS0330 | -
N2-Acetyl-L-ornithine:2-oxoglutarate aminotransferase | 2-oxoglutarate + N(2)-acetyl-L-ornithine zwitterion <=> 2-acetamido-5-oxopentanoate + L-glutamate | intracellular | 2.6.1.11 | WS0302 | -
N-acetyl-L-glutamate-5-semialdehyde:NADP+ 5-oxidoreductase (phosphrylating) | H(+) + N-acetyl-L-gamma-glutamyl phosphate(3-) + NADPH <=> 2-acetamido-5-oxopentanoate + NADP(+) + phosphate | intracellular | 1.2.1.38 | WS2086 | -
L-Glutamate:NADP+ oxidoreductase (deaminating) | H2O + NADP(+) + L-glutamate <=> H(+) + NH4(+) + 2-oxoglutarate + NADPH | intracellular | 1.4.1.13, 1.4.1.2, 1.4.1.3, 1.4.1.4 | WS1924 or WS0310 or WS1201 or WS1202 | -
L-erythro-4-hydroxyglutamate:2-oxoglutarate aminotransferase | 2-oxoglutarate + 4-hydroxy-L-glutamate(1-) <=> L-glutamate + D-4-hydroxy-2-oxoglutarate | intracellular | 2.6.1.1, 2.6.1.23 | WS0310 | -
D-Aspartate:2-oxoglutarate aminotransferase | 4-hydroxy-L-glutamate(1-) + oxaloacetate <=> D-4-hydroxy-2-oxoglutarate + D-aspartate(1-) | intracellular | 2.6.1.21 | WS0310 | -
L-Glutamate:ammonia ligase (ADP-forming) | H(+) + L-glutamine zwitterion + ADP + phosphate <=> NH4(+) + ATP + L-glutamate | intracellular | 6.3.1.2 | WS2124 | -
acetyl-CoA:L-glutamate N-acetyltransferase | H(+) + CoA + N-acetyl-L-glutamate(2-) <=> acetyl-CoA(4-) + L-glutamate | intracellular | 2.1.4.1, 2.3.1.1 | WS0330 or WS2064 | -
ATP:L-glutamate 5-phosphotransferase | ATP + L-glutamate <=> L-gamma-glutamyl phosphate(2-) + ADP | intracellular | 2.7.2.11 | WS0506 | -
L-glutamate-5-semialdehyde:NADP+ 5-oxidoreductase (phosphorylating) | H(+) + L-gamma-glutamyl phosphate(2-) + NADPH <=> L-glutamic 5-semialdehyde zwitterion + NADP(+) + phosphate | intracellular | 1.2.1.41 | WS1300 | -
L-Proline:NADP+ 5-oxidoreductase | 2 H(+) + (S)-1-pyrroline-5-carboxylate + NADPH <=> L-proline + NADP(+) | intracellular | 1.5.1.2 | WS1975 | -
trans-4-Hydroxy-L-proline:NADP+ 5-oxidoreductase | H(+) + H(+) + NADPH + 1-pyrroline-3-hydroxy-5-carboxylate <=> NADP(+) + trans-4-hydroxy-L-proline zwitterion | intracellular | 1.5.1.12, 1.5.1.2 | WS1975 | -
trans-4-Hydroxy-L-proline:NAD+ 5-oxidoreductase | H(+) + H(+) + NADH(2-) + 1-pyrroline-3-hydroxy-5-carboxylate <=> NAD(+) + trans-4-hydroxy-L-proline zwitterion | intracellular | 1.5.1.12, 1.5.1.2 | WS1975 | -
trans-4-Hydroxy-L-proline:(acceptor) oxidoreductase | H(+) + FADH2 + 1-pyrroline-3-hydroxy-5-carboxylate <=> trans-4-hydroxy-L-proline zwitterion + FAD | intracellular | 1.5.-.-, 1.5.1.12, 1.5.99.8 | WS1975 | -
L-Proline:NAD+ 5-oxidoreductase | H(+) + H(+) + NADH(2-) + (S)-1-pyrroline-5-carboxylate <=> L-proline + NAD(+) | intracellular | 1.5.1.2, 1.5.99.8 | WS1975 | -
L-glutamate:NAD+ oxidoreductase (deaminating) | H2O + NAD(+) + L-glutamate <=> H(+) + NADH(2-) + NH4(+) + 2-oxoglutarate | intracellular | 1.4.1.2, 1.4.1.3, 1.4.1.4 | WS1924 or WS0310 or WS1201 or WS1202 | -
N-Carbamoylputrescine amidohydrolase | 2 H(+) + N-carbamoylputrescinium(1+) + H2O <=> putrescine + CO(2) + NH4(+) | intracellular | 3.5.1.53 | WS1675 | -
L-arginine carboxy-lyase (agmatine-forming) | H(+) + L-argininium(1+) <=> CO(2) + agmatinium(2+) | intracellular | 4.1.1.19 | WS0554 | -
urea-1-carboxylate amidohydrolase | 3 H(+) + urea-1-carboxylate + H2O <=> 2 CO(2) + 2 NH4(+) | intracellular | 3.5.1.54 | WS1118 | -
carboxyspermidine carboxy-lyase (spermidine-forming) | H(+) + carboxyspermidine <=> spermidine(3+) + CO(2) | intracellular | 4.1.1.-, 4.1.1.96 | WS0166 | -
carboxynorspermidine carboxy-lyase (norspermidine-forming) | H(+) + carboxynorspermidine <=> CO(2) + bis(3-azaniumylpropyl)azanium | intracellular | 4.1.1.-, 4.1.1.96 | WS0166 | -
S-adenosylmethioninamine:putrescine 3-aminopropyltransferase | H(+) + spermidine(3+) + 5'-S-methyl-5'-thioadenosine <=> putrescine + S-adenosylmethioninaminium | intracellular | 2.5.1.16 | WS2148 | -
S-adenosylmethioninamine:spermidine 3-aminopropyltransferase | H(+) + 5'-S-methyl-5'-thioadenosine + spermine(4+) <=> spermidine(3+) + S-adenosylmethioninaminium | intracellular | 2.5.1.16, 2.5.1.22 | WS2148 | -
Creatinine iminohydrolase | H(+) + creatinine + H2O <=> NH4(+) + N-methylhydantoin | intracellular | 3.5.4.1, 3.5.4.21 | WS1357 | -
L-Glutamine amidohydrolase | H2O + L-glutamine zwitterion <=> NH4(+) + L-glutamate | intracellular | 1.4.1.13, 1.4.7.1, 3.5.1.2, 3.5.1.38, 4.3.3.6, 6.3.5.4, 6.3.5.5 | WS2124 | -
L-proline:(acceptor) oxidoreductase | H(+) + AH2 + (S)-1-pyrroline-5-carboxylate <=> L-proline + an oxidized electron acceptor | intracellular | 1.5.99.8 | WS1975 | -
N2-Acetyl-L-ornithine amidohydrolase | H2O + N(2)-acetyl-L-ornithine zwitterion <=> L-ornithinium(1+) + acetate | intracellular | 3.5.1.14, 3.5.1.16 | WS0330 | -
ATP:N-acetyl-L-glutamate 5-phosphotransferase | ATP + N-acetyl-L-glutamate(2-) <=> N-acetyl-L-gamma-glutamyl phosphate(3-) + ADP | intracellular | 2.7.2.8 | WS2140 | -
Urea:carbon-dioxide ligase (ADP-forming) | H(+) + urea-1-carboxylate + ADP + phosphate <=> urea + ATP + bicarbonate | intracellular | 6.3.4.6 | WS1115 | -

Subsystem: Arginine and proline metabolism